One subsystem of AGORA2 Escherichia coli 95 0083, a genome-scale metabolic model of Escherichia coli 95 0083, version 2.01: 6 reactions and 5 genes.

reaction | equation | compartment | EC | gene rule | PMID
UDP-apiose:apigenin 7-O-beta-D-glucoside 2-O-beta-D-apiofuranosyltransferase | Apigenin 7-O-beta-D-glucoside + UDP-apiose <=> Apigenin 7-O-[beta-D-apiosyl-(1->2)-beta-D-glucoside] + H+ + UDP | cytosol | - | EC950083_RS21245 | -
ATP:L-arabinose 1-phosphotransferase | L-arabinose + ATP <=> ADP + beta-L-Arabinose 1-phosphate | cytosol | - | WP_000144081.1 or EC950083_RS02820 | -
a-galactosidase (melibiose) | H2O + Melibiose => D-Galactose + D-glucose | cytosol | 3.2.1.22 | EC950083_RS01790 | -
a-galactosidase (stachyose) | H2O + Stachyose <=> D-Galactose + Raffinose | cytosol | 3.2.1.22 | EC950083_RS01790 | -
Raffinose galactohydrolase | H2O + Raffinose => D-Galactose + Sucrose | cytosol | 3.2.1.22 | EC950083_RS01790 | -
Vicianin hydrolase | Benzaldehyde cyanohydrin + Vicianose <=> H2O + (R)-Vicianin | cytosol | - | EC950083_RS03960 | -

Genes: EC950083_RS21245, WP_000144081.1, EC950083_RS02820, EC950083_RS01790, EC950083_RS03960

Subsystem: Plant polysaccharide degradation